L-ornithine biosynthesis I in an organism or community that the file does not name
Subsystem of GCA_001025215.1 (dienerlab/2026_strain_course), a genome-scale metabolic model of an organism or community that the file does not name. It holds 4 reactions and 5 genes.

- 2-Oxoglutarate + N-Acetylornithine <-> L-Glutamate + 2-Acetamido-5-oxopentanoate in the cytosol. N2-Acetyl-L-ornithine:2-oxoglutarate aminotransferase (EC 2.6.1.11), encoded by AP012330_1_1035.
- L-Glutamate + Acetyl-CoA -> H+ + CoA + N-Acetyl-L-glutamate in the cytosol. Acetyl-CoA:L-glutamate N-acetyltransferase (EC 2.3.1.1), encoded by AP012330_1_1031 or AP012330_1_1037.
- ATP + N-Acetyl-L-glutamate <-> ADP + n-acetylglutamyl-phosphate in the cytosol. ATP:N-acetyl-L-glutamate 5-phosphotransferase (EC 2.7.2.8), encoded by AP012330_1_1036.
- Phosphate + NADP + 2-Acetamido-5-oxopentanoate <-> H+ + NADPH + n-acetylglutamyl-phosphate in the cytosol. N-acetyl-L-glutamate-5-semialdehyde:NADP+ 5-oxidoreductase (phosphrylating) (EC 1.2.1.38), encoded by AP012330_1_1038.